# Cardiolipin Biosynthesis CL(20:4(5Z,8Z,11Z,14Z)/20:2(11Z,14Z)/18:0/20:3(11Z,14Z,17Z)) (SMP0330002)

Organism: Mus musculus
Category: Metabolite Pathway / Metabolic

## Description
Cardiolipin (CL) is an important component of the inner mitochondrial membrane where it constitutes about 20% of the total lipid composition. It is essential for the optimal function of numerous enzymes that are involved in mitochondrial energy metabolism (Wikipedia). Cardiolipin biosynthesis occurs mainly in the mitochondria, but there also exists an alternative synthesis route for CDP-diacylglycerol that takes place in the endoplasmic reticulum. This second route may supplement this pathway. All membrane-localized enzymes are coloured dark green in the image. First, dihydroxyacetone phosphate (or glycerone phosphate) from glycolysis is used by the cytosolic enzyme glycerol-3-phosphate dehydrogenase [NAD(+)] to synthesize sn-glycerol 3-phosphate. Second, the mitochondrial outer membrane enzyme glycerol-3-phosphate acyltransferase esterifies an acyl-group to the sn-1 position of sn-glycerol 3-phosphate to form 1-acyl-sn-glycerol 3-phosphate (lysophosphatidic acid or LPA). Third, the enzyme 1-acyl-sn-glycerol-3-phosphate acyltransferase converts LPA into phosphatidic acid (PA or 1,2-diacyl-sn-glycerol 3-phosphate) by esterifying an acyl-group to the sn-2 position of the glycerol backbone. PA is then transferred to the inner mitochondrial membrane to continue cardiolipin synthesis. Fourth, magnesium-dependent phosphatidate cytidylyltransferase catalyzes the conversion of PA into CDP-diacylglycerol. Fifth, CDP-diacylglycerol--glycerol-3-phosphate 3-phosphatidyltransferase synthesizes phosphatidylglycerophosphate (PGP). Sixth, phosphatidylglycerophosphatase and protein-tyrosine phosphatase dephosphorylates PGP to form phosphatidylglycerol (PG). Last, cardiolipin synthase catalyzes the synthesis of cardiolipin by transferring a phosphatidyl group from a second CDP-diacylglycerol to PG. It requires a divalent metal cation cofactor.

## References
PMID 3027100, PMID 3755721, PMID 3015943, PMID 1721057, PMID 16682971, PMID 16141072